One subsystem of SRR9205619.asm1 (Gibbons-Lab/2021_microbiome_course_data), a genome-scale metabolic model of an organism or community that the file does not name: 5 reactions and 6 genes.
The model file names no subsystems; reactions are grouped by the subsystem or pathway that their identifiers have in BiGG, VMH, KEGG or MetaCyc, so a group may be only a fragment of its pathway.

1. Dihydrofolate:NAD+ oxidoreductase, EC 1.5.1.3
   Folate + H+ + NADH → 7,8-Dihydrofolate + NAD+  (cytosol)
   Genes: k141_285_94 or k141_285_95

2. Dihydroneopterin aldolase
   Dihydroneopterin → 2 Amino 4 hydroxy 6 hydroxymethyl 7 8 dihydropteridine + Glycolaldehyde  (cytosol)
   Genes: k141_1024_3 or k141_501_5

3. Dihydropteroate synthase
   2 Amino 4 hydroxy 6 hydroxymethyl 7 8 dihydropteridine + 4-Aminobenzoate → Dihydropteroate + H2O  (cytosol)
   Genes: k141_1750_204 or k141_2174_2

4. 5,6,7,8-Tetrahydrofolate:NAD+ oxidoreductase, EC 1.5.1.3
   Folate + 2 H+ + 2 NADH → 2 NAD+ + 5,6,7,8-Tetrahydrofolate  (cytosol)
   Genes: k141_285_94 or k141_285_95

5. 5,6,7,8-Tetrahydrofolate:NADP+ oxidoreductase, EC 1.5.1.3
   Folate + 2 H+ + 2 NADPH → 2 NADP+ + 5,6,7,8-Tetrahydrofolate  (cytosol)
   Genes: k141_285_94 or k141_285_95

Subsystem: Folate biosynthesis